One subsystem of SRR9219823.asm1 (Gibbons-Lab/2021_microbiome_course_data), a genome-scale metabolic model of an organism or community that the file does not name: 8 reactions and 12 genes.
The model file names no subsystems; reactions are grouped by the subsystem or pathway that their identifiers have in BiGG, VMH, KEGG or MetaCyc, so a group may be only a fragment of its pathway.

- 3-Hydroxypropanal + H+ + NADH <=> 1,3-Propanediol + NAD+ in the cytosol. 1,3-propanediol dehydrogenase (EC 1.1.1.202), encoded by k141_40_54.
- FAD + Glycerol 3-phosphate <=> Dihydroxyacetone phosphate + FADH2 in the cytosol. Glycerol-3-phosphate dehydrogenase (FAD) (EC 1.1.5.3, 1.1.99.5), encoded by k141_140_109.
- Butanoyl-CoA <=> Isobutyryl-CoA in the cytosol. Isobutyryl-CoA mutase (EC 5.4.99.13), encoded by k141_46_78.
- Myo-Inositol + NAD+ => 2-Inosose + H+ + NADH in the cytosol. Inositol 2-dehydrogenase (EC 1.1.1.18), encoded by k141_94_111.
- Acetoacetate + Succinyl-CoA <=> Acetoacetyl-CoA + Succinate in the cytosol. 3-oxoacid CoA-transferase (Succinyl-CoA: acetoacetate) (EC 2.8.3.5), encoded by k141_46_81 or (k141_102_171 and k141_102_172).
- 2 H+ [periplasm] + Menaquinone 8 [cytosol] + Succinate [cytosol] => Fumarate [cytosol] + 2 H+ [cytosol] + Menaquinol 8 [cytosol]. Fumarate reductase / succinate dehydrogenase (irreversible) (periplasmic, membrane potential dissipating), encoded by k141_104_19.
- ATP + Phosphate + Pyruvate => AMP + H+ + Phosphoenolpyruvate + Diphosphate in the cytosol. Pyruvate,phosphate dikinase. (EC 2.7.9.1), encoded by k141_104_61 or k141_41_28 or k141_59_93 or k141_94_190.
- Vinylacetyl-CoA <=> Crotonoyl-CoA in the cytosol. Vinylacetyl-CoA Delta-isomerase (EC 5.3.3.3), no gene assigned.

Genes: k141_40_54, k141_104_19, k141_140_109, k141_46_78, k141_94_111, k141_46_81, k141_102_171, k141_102_172, k141_104_61, k141_41_28, k141_59_93, k141_94_190

Subsystem: Central Metabolism